AGORA2 Escherichia coli 536: Nitrogen metabolism
Organism: Escherichia coli 536
4 reactions and 4 genes.

reaction | equation | compartment | EC | gene rule | PMID
HAMNOR: NADH:hydroxylamine oxidoreductase | Water + Nicotinamide adenine dinucleotide + Ammonium <=> 2 proton + Hydroxylamine + Nicotinamide adenine dinucleotide - reduced | cytosol | - | ECP_RS04470 or WP_000458842.1 | -
NODOx: nitric oxide dioxygenase | Nicotinamide adenine dinucleotide - reduced + 2 Nitric oxide + 2 O2 => proton + Nicotinamide adenine dinucleotide + 2 Nitrate | cytosol | 1.14.12.17 | 362663.9.2591_88.peg | -
NODOy: nitric oxide dioxygenase | Nicotinamide adenine dinucleotide phosphate - reduced + 2 Nitric oxide + 2 O2 => proton + Nicotinamide adenine dinucleotide phosphate + 2 Nitrate | cytosol | 1.14.12.17 | 362663.9.2591_88.peg | -
UGLYCH: Ureidoglycolate hydrolase | Water + 2 proton + (-)-Ureidoglycolate => Carbon dioxide + glyoxylate + 2 Ammonium | cytosol | 3.5.3.19 | ECP_RS02815 | -

Genes: ECP_RS04470, WP_000458842.1, 362663.9.2591_88.peg, ECP_RS02815